Fatty acid synthesis in an organism or community that the file does not name
Subsystem of 1357_or_mb1_mdr_rdr_dp_mb2_lib_bz_fix (JorgeAEP/JorgeEspejel_MasterThesis), a genome-scale metabolic model of an organism or community that the file does not name. It holds 3 reactions and 1 gene.
The model file names no subsystems; reactions are grouped by the subsystem or pathway that their identifiers have in BiGG, VMH, KEGG or MetaCyc, so a group may be only a fragment of its pathway.

1. B-ketoacyl synthetase (octadecanoate) (KAS13), EC 2.3.1.41
   Acetyl-CoA + 23 H+ + 8 Malonyl CoA + 16 NADPH → 8 CO2 + 9 CoA + 7 H2O + 16 NADP+ + Octadecanoate (n-C18:0)  (cytosol)
   Genes: DGOLGJ_01468

2. B-ketoacyl synthetase (n-C18:1) (KAS17)
   Acetyl-CoA + 22 H+ + 8 Malonyl CoA + 15 NADPH → 8 CO2 + 9 CoA + 7 H2O + 15 NADP+ + Octadecenoate (n-C18:1)  (cytosol)
   Genes: DGOLGJ_01468

3. B-ketoacyl synthetase (n-C16:1) (KAS7)
   Acetyl-CoA + 19 H+ + 7 Malonyl CoA + 13 NADPH → 7 CO2 + 8 CoA + 6 H2O + Hexadecenoate (n-C16:1) + 13 NADP+  (cytosol)
   Genes: DGOLGJ_01468